Metabolic pathways - Yersinia pestis Harbin 35 (biovar Medievalis) (part 5 of 8)
KEGG pathway yph01100
Organism: Yersinia pestis Harbin 35 (biovar Medievalis) (Prokaryotes > Bacteria > Enterobacteria > Yersinia)
Derived from the reference map by orthology, which does not show that the pathway is active here.

Assimilatory sulfate reduction, sulfate => H2S (module M00176, partly present)
1) Sulfate <=> Adenylyl sulfate. ATP + Sulfate <=> Diphosphate + Adenylyl sulfate (R00529, EC 2.7.7.4). Catalysed by sulfate adenylyltransferase subunit 1: cysN (YPC_3684); sulfate adenylyltransferase subunit 2: cysD (YPC_3685).
2) Adenylyl sulfate <=> 3'-Phosphoadenylyl sulfate. ATP + Adenylyl sulfate <=> ADP + 3'-Phosphoadenylyl sulfate (R00509, EC 2.7.1.25). Catalysed by adenylylsulfate kinase: cysC (YPC_3683).
3) 3'-Phosphoadenylyl sulfate <=> Sulfite. Reaction R02021. No gene is listed for this step.
4) Sulfite <=> Hydrogen sulfide. Hydrogen sulfide + 3 NADP+ + 3 H2O <=> Sulfite + 3 NADPH + 3 H+ (R00858, EC 1.8.1.2). Catalysed by sulfite reductase (NADPH) flavoprotein alpha-component: cysJ (YPC_3694); sulfite reductase (NADPH) hemoprotein beta-component: cysI (YPC_3693).

Isoleucine biosynthesis, pyruvate => 2-oxobutanoate (module M00535, partly present)
1) Pyruvate <=> (R)-2-Methylmalate. Reaction R07399. No gene is listed for this step.
2) (R)-2-Methylmalate <=> 2-Methylmaleate. (R)-2-Methylmalate <=> 2-Methylmaleate + H2O (R03896, EC 4.2.1.35). Catalysed by 3-isopropylmalate/(R)-2-methylmalate dehydratase large subunit: leuC; 3-isopropylmalate/(R)-2-methylmalate dehydratase small subunit: leuD.
3) 2-Methylmaleate <=> D-erythro-3-Methylmalate. 2-Methylmaleate + H2O <=> D-erythro-3-Methylmalate (R03898, EC 4.2.1.35). Catalysed by 3-isopropylmalate/(R)-2-methylmalate dehydratase large subunit: leuC; 3-isopropylmalate/(R)-2-methylmalate dehydratase small subunit: leuD.
4) D-erythro-3-Methylmalate <=> 2-Oxobutanoate. 2-Oxobutanoate + CO2 + NADH + H+ <=> D-erythro-3-Methylmalate + NAD+ (R00994, EC 1.1.1.85). Catalysed by 3-isopropylmalate dehydrogenase: leuB.

Ascorbate degradation, ascorbate => D-xylulose-5P (module M00550, partly present)
1) Ascorbate <=> L-Ascorbate 6-phosphate. Protein N(pi)-phospho-L-histidine + Ascorbate <=> Protein histidine + L-Ascorbate 6-phosphate (R07671, EC 2.7.1.194). Catalysed by ascorbate PTS system EIIA or EIIAB component: YPC_1542; ascorbate PTS system EIIB component: YPC_1540; ascorbate PTS system EIIC component: YPC_1538.
2) L-Ascorbate 6-phosphate <=> 3-Dehydro-L-gulonate 6-phosphate. Reaction R07677. No gene is listed for this step.
3) 3-Dehydro-L-gulonate 6-phosphate <=> L-Xylulose 5-phosphate. Reaction R07125. No gene is listed for this step.
4) L-Xylulose 5-phosphate <=> L-Ribulose 5-phosphate. L-Ribulose 5-phosphate <=> L-Xylulose 5-phosphate (R03244, EC 5.1.3.22). Catalysed by L-ribulose-5-phosphate 3-epimerase: sgbU (YPC_3651).
5) L-Ribulose 5-phosphate <=> D-Xylulose 5-phosphate (R05850, EC 5.1.3.4). Catalysed by L-ribulose-5-phosphate 4-epimerase: araD (YPC_1860), YPC_3643.

Cysteine biosynthesis, methionine => cysteine (module M00609, partly present)
1) L-Methionine <=> S-Adenosyl-L-methionine. Orthophosphate + Diphosphate + S-Adenosyl-L-methionine <=> ATP + L-Methionine + H2O (R00177, EC 2.5.1.6). Catalysed by S-adenosylmethionine synthetase: metK (YPC_0871).
2) S-Adenosyl-L-methionine <=> S-Adenosyl-L-homocysteine. Reaction R10404. No gene is listed for this step.
3) S-Adenosyl-L-homocysteine <=> S-Ribosyl-L-homocysteine. S-Adenosyl-L-homocysteine + H2O <=> S-Ribosyl-L-homocysteine + Adenine (R00194, EC 3.2.2.9). Catalysed by adenosylhomocysteine nucleosidase: pfs (YPC_3710).
4) S-Ribosyl-L-homocysteine <=> L-Homocysteine. S-Ribosyl-L-homocysteine <=> (S)-4,5-Dihydroxypentane-2,3-dione + L-Homocysteine (R01291, EC 4.4.1.21). Catalysed by S-ribosylhomocysteine lyase: luxS (YPC_3610).
5) L-Homocysteine <=> L-Cystathionine. Reaction R10305. No gene is listed for this step.
6) L-Cystathionine <=> L-Cysteine. Reaction R01001. No gene is listed for this step.

Thiamine biosynthesis, archaea, AIR (+ NAD+) => TMP/TPP (module M00896, partly present)
1) Glycine + NAD+ <=> ADP-5-ethyl-4-methylthiazole-2-carboxylate. Reaction R12026. No gene is listed for this step.
2) ADP-5-ethyl-4-methylthiazole-2-carboxylate <=> 2-(2-Carboxy-4-methylthiazol-5-yl)ethyl phosphate. Reaction R10711. No gene is listed for this step.
3) New starting compound: Aminoimidazole ribotide <=> 4-Amino-2-methyl-5-(phosphooxymethyl)pyrimidine. Aminoimidazole ribotide + S-Adenosyl-L-methionine <=> 4-Amino-2-methyl-5-(phosphooxymethyl)pyrimidine + 5'-Deoxyadenosine + L-Methionine + Formate + CO (R03472, EC 4.1.99.17). Catalysed by phosphomethylpyrimidine synthase: thiC (YPC_0514).
4) 4-Amino-2-methyl-5-(phosphooxymethyl)pyrimidine <=> 4-Amino-5-hydroxymethyl-2-methylpyrimidine diphosphate. ATP + 4-Amino-2-methyl-5-(phosphooxymethyl)pyrimidine <=> ADP + 4-Amino-5-hydroxymethyl-2-methylpyrimidine diphosphate (R04509, EC 2.7.4.7). Catalysed by hydroxymethylpyrimidine/phosphomethylpyrimidine kinase: thiD (YPC_1261).
5) 4-Amino-5-hydroxymethyl-2-methylpyrimidine diphosphate + 2-(2-Carboxy-4-methylthiazol-5-yl)ethyl phosphate <=> Thiamin monophosphate. Reaction R10712. No gene is listed for this step.
6) Thiamin monophosphate <=> Thiamin diphosphate. ATP + Thiamin monophosphate <=> ADP + Thiamin diphosphate (R00617, EC 2.7.4.16). Catalysed by thiamine-monophosphate kinase: thiL (YPC_3466).

C10-C20 isoprenoid biosynthesis, bacteria (module M00364, partly present)
1) Dimethylallyl diphosphate + Isopentenyl diphosphate <=> Geranyl diphosphate. Dimethylallyl diphosphate + Isopentenyl diphosphate <=> Diphosphate + Geranyl diphosphate (R01658, EC 2.5.1.1). Catalysed by farnesyl diphosphate synthase: ispA (YPC_3461).
2) Geranyl diphosphate + Isopentenyl diphosphate <=> trans,trans-Farnesyl diphosphate. Geranyl diphosphate + Isopentenyl diphosphate <=> Diphosphate + trans,trans-Farnesyl diphosphate (R02003, EC 2.5.1.10). Catalysed by farnesyl diphosphate synthase: ispA.
3) trans,trans-Farnesyl diphosphate + Isopentenyl diphosphate <=> Geranylgeranyl diphosphate. Reaction R02061. No gene is listed for this step.

Staphylopine biosynthesis, L-histidine => staphylopine (module M00949, partly present)
1) L-Histidine <=> D-Histidine. Reaction R12313. No gene is listed for this step.
2) D-Histidine <=> (2S)-2-Amino-4-{[(1R)-1-carboxy-2-(1H-imidazol-4-yl)ethyl]amino}butanoate. S-Adenosyl-L-methionine + D-Histidine <=> (2S)-2-Amino-4-{[(1R)-1-carboxy-2-(1H-imidazol-4-yl)ethyl]amino}butanoate + 5'-Methylthioadenosine (R12341, EC 2.5.1.152). Catalysed by histidine 2-aminobutanoyltransferase: YPC_2841.
3) (2S)-2-Amino-4-{[(1R)-1-carboxy-2-(1H-imidazol-4-yl)ethyl]amino}butanoate <=> Staphylopine. Staphylopine + NADP+ + H2O <=> (2S)-2-Amino-4-{[(1R)-1-carboxy-2-(1H-imidazol-4-yl)ethyl]amino}butanoate + Pyruvate + NADPH + H+ (R12237, EC 1.5.1.52). Catalysed by staphylopine/pseudopaline/yersinopine dehydrogenase: YPC_2840.

Guanine ribonucleotide degradation, GMP => Urate (module M00959, partly present)
1) GMP <=> Guanosine. GMP + H2O <=> Guanosine + Orthophosphate (R01227, EC 3.1.3.5, 3.1.3.-). Catalysed by 5'-nucleotidase: nagD; 5'/3'-nucleotidase: surE; GMP/IMP 5'-nucleotidase: yrfG.
2) Guanosine <=> Guanine. Guanosine + Orthophosphate <=> Guanine + alpha-D-Ribose 1-phosphate (R02147, EC 2.4.2.1). Catalysed by purine-nucleoside phosphorylase: xapA; purine-nucleoside phosphorylase: deoD; purine-nucleoside/S-methyl-5'-thioadenosine phosphorylase / adenosine deaminase: yfiH; purine/pyrimidine-nucleoside phosphorylase: yaiE.
3) Guanine <=> Xanthine. Reaction R01676. No gene is listed for this step.
4) Xanthine <=> Urate. Reaction R02103 or R02107. No gene is listed for this step.

GDP-DDmanHep biosynthesis, sedoheptulose-7P => GDP-DDmanHep (module M01028, partly present)
1) Sedoheptulose 7-phosphate <=> D-glycero-alpha-D-manno-Heptose 7-phosphate (R09769, EC 5.3.1.28). Catalysed by D-sedoheptulose 7-phosphate isomerase: gmhA.
2) D-glycero-alpha-D-manno-Heptose 7-phosphate <=> D-glycero-alpha-D-manno-Heptose 1,7-bisphosphate. Reaction R09770. No gene is listed for this step.
3) D-glycero-alpha-D-manno-Heptose 1,7-bisphosphate <=> D-glycero-alpha-D-manno-Heptose 1-phosphate. D-glycero-alpha-D-manno-Heptose 1,7-bisphosphate + H2O <=> D-glycero-alpha-D-manno-Heptose 1-phosphate + Orthophosphate (R09771, EC 3.1.3.83). Catalysed by D-glycero-D-manno-heptose 1,7-bisphosphate phosphatase: gmhB.
4) D-glycero-alpha-D-manno-Heptose 1-phosphate <=> GDP-D-glycero-alpha-D-manno-heptose. Reaction R09772. No gene is listed for this step.

Further reactions
3-Hydroxypropionyl-CoA <=> Propenoyl-CoA. 3-Hydroxypropionyl-CoA <=> Propenoyl-CoA + H2O (R03045, EC 4.2.1.17). Catalysed by 3-hydroxyacyl-CoA dehydrogenase / enoyl-CoA hydratase / 3-hydroxybutyryl-CoA epimerase: YPC_1498; 3-hydroxyacyl-CoA dehydrogenase / enoyl-CoA hydratase / 3-hydroxybutyryl-CoA epimerase / enoyl-CoA isomerase: fadB.
Propenoyl-CoA <=> Propanoyl-CoA. Propanoyl-CoA + NADP+ <=> Propenoyl-CoA + NADPH + H+ (R00919, EC 1.3.1.-). Catalysed by acrylyl-CoA reductase (NADPH): yhdH (YPC_4344).
2-Hydroxymuconate <=> gamma-Oxalocrotonate (R03966, EC 5.3.2.6). Catalysed by 4-oxalocrotonate tautomerase: YPC_4498.
Acetaldehyde <=> Acetyl-CoA. Acetaldehyde + CoA + NAD+ <=> Acetyl-CoA + NADH + H+ (R00228, EC 1.2.1.10). Catalysed by acetaldehyde dehydrogenase / alcohol dehydrogenase: adhE (YPC_1802).
2-Hydroxy-5-methyl-cis,cis-muconate <=> 2-Oxo-5-methyl-cis-muconate (R05389, EC 5.3.2.6). Catalysed by 4-oxalocrotonate tautomerase: YPC_4498.
3-Oxo-OPC8-CoA <=> OPC6-CoA. OPC6-CoA + Acetyl-CoA <=> CoA + 3-Oxo-OPC8-CoA (R07891, EC 2.3.1.16). Catalysed by acetyl-CoA acyltransferase: fadA, fadI.
3-Oxo-OPC6-CoA <=> OPC4-CoA. OPC4-CoA + Acetyl-CoA <=> CoA + 3-Oxo-OPC6-CoA (R07895, EC 2.3.1.16). Catalysed by acetyl-CoA acyltransferase: fadA, fadI.
3-Oxo-OPC4-CoA <=> (+)-7-Isojasmonic acid CoA. (+)-7-Isojasmonic acid CoA + Acetyl-CoA <=> CoA + 3-Oxo-OPC4-CoA (R07899, EC 2.3.1.16). Catalysed by acetyl-CoA acyltransferase: fadA, fadI.
2-Oxoglutarate <=> L-Glutamate. L-Glutamate + NADP+ + H2O <=> 2-Oxoglutarate + Ammonia + NADPH + H+ (R00248, EC 1.4.1.13, 1.4.1.4). Catalysed by glutamate dehydrogenase (NADP+): gdhA (YPC_4477); glutamate synthase (NADPH) large chain: gltB (YPC_4270); glutamate synthase (NADPH) small chain: gltD (YPC_4271).
D-Erythrose 4-phosphate + Glycerone phosphate <=> Sedoheptulose 1,7-bisphosphate. Sedoheptulose 1,7-bisphosphate <=> Glycerone phosphate + D-Erythrose 4-phosphate (R01829, EC 4.1.2.13). Catalysed by fructose-bisphosphate aldolase, class II: fbaA, YPC_4465.
5'-Methylthioadenosine <=> 5-Methylthio-D-ribose. 5'-Methylthioadenosine + H2O <=> Adenine + 5-Methylthio-D-ribose (R01401, EC 3.2.2.9). Catalysed by adenosylhomocysteine nucleosidase: pfs.
5'-Methylthioadenosine <=> S-Methyl-5-thio-D-ribose 1-phosphate. 5'-Methylthioadenosine + Orthophosphate <=> Adenine + S-Methyl-5-thio-D-ribose 1-phosphate (R01402, EC 2.4.2.28). Catalysed by purine-nucleoside/S-methyl-5'-thioadenosine phosphorylase / adenosine deaminase: yfiH.
4-Methylthio-2-oxobutanoic acid <=> L-Methionine. 4-Methylthio-2-oxobutanoic acid + L-Glutamate <=> L-Methionine + 2-Oxoglutarate (R07396, EC 2.6.1.57). Catalysed by aromatic-amino-acid transaminase: tyrB.
Acetoacetyl-CoA + Acetyl-CoA <=> (S)-3-Hydroxy-3-methylglutaryl-CoA. (S)-3-Hydroxy-3-methylglutaryl-CoA + CoA <=> Acetyl-CoA + H2O + Acetoacetyl-CoA (R01978, EC 2.3.3.10). Catalysed by hydroxymethylglutaryl-CoA synthase: YPC_2700.
trans-Anhydromevalonate 5-phosphate <=> Isopentenyl phosphate. trans-Anhydromevalonate 5-phosphate <=> Isopentenyl phosphate + CO2 (R12895, EC 4.1.1.126). Catalysed by flavin prenyltransferase: ubiX.
5-Oxopentanoate <=> Glutarate. 5-Oxopentanoate + NAD+ + H2O <=> Glutarate + NADH + H+ (R02401, EC 1.2.1.20). Catalysed by succinate-semialdehyde dehydrogenase / glutarate-semialdehyde dehydrogenase: YPC_2904.
L-Lysine <=> D-Lysine (R00460, EC 5.1.1.10). Catalysed by amino-acid racemase: YPC_1511; amino-acid racemase: YPC_1795.
2-Oxoadipate <=> (R)-2-Hydroxyglutarate. 2-Oxoadipate + Oxygen <=> (R)-2-Hydroxyglutarate + CO2 (R13011, EC 1.13.11.93). Catalysed by 2-oxoadipate dioxygenase/decarboxylase: YPC_2773.
(R)-2-Hydroxyglutarate <=> 2-Oxoglutarate (R13036, EC 1.1.-.-). Catalysed by (R)-2-hydroxyglutarate dehydrogenase: ydiJ (YPC_2040).
Hydrogenobyrinate a,c diamide <=> Cob(II)yrinate a,c diamide. Hydrogenobyrinate a,c diamide + Cobalt ion + ATP + H2O <=> Cob(II)yrinate a,c diamide + Orthophosphate + ADP + H+ (R05227, EC 6.6.1.2). Catalysed by cobaltochelatase CobS: YPC_4832.
Hydroxypyruvate <=> D-Glycerate. D-Glycerate + NAD+ <=> Hydroxypyruvate + NADH + H+ (R01388, EC 1.1.1.81). Catalysed by glyoxylate/hydroxypyruvate/2-ketogluconate reductase: ghrB (YPC_4599).
D-Glycerate <=> 2-Phospho-D-glycerate. D-Glycerate + ATP <=> 2-Phospho-D-glycerate + ADP (R08572, EC 2.7.1.165). Catalysed by glycerate 2-kinase: glxK (YPC_4488).
2-Phosphoglycolate <=> Glycolate. 2-Phosphoglycolate + H2O <=> Glycolate + Orthophosphate (R01334, EC 3.1.3.18). Catalysed by phosphoglycolate phosphatase: gph (YPC_0092).
Hydroxypyruvate <=> D-Glycerate. D-Glycerate + NADP+ <=> Hydroxypyruvate + NADPH + H+ (R01392, EC 1.1.1.79, 1.1.1.81). Catalysed by glyoxylate/hydroxypyruvate/2-ketogluconate reductase: ghrB.
Uridine <=> alpha-D-Ribose 1-phosphate. Uridine + Orthophosphate <=> Uracil + alpha-D-Ribose 1-phosphate (R01876, EC 2.4.2.2, 2.4.2.3). Catalysed by uridine phosphorylase: udp (YPC_0453); purine/pyrimidine-nucleoside phosphorylase: yaiE.
Adenylyl-[sulfur-carrier protein] <=> Thiocarboxy-[sulfur-carrier protein]. [Enzyme]-S-sulfanylcysteine + Adenylyl-[sulfur-carrier protein] + Reduced acceptor <=> AMP + Thiocarboxy-[sulfur-carrier protein] + [Enzyme]-cysteine + Acceptor (R07461, EC 2.8.1.4). Catalysed by tRNA uracil 4-sulfurtransferase: thiI (YPC_3458).
D-Xylulose <=> D-Xylulose 5-phosphate. ATP + D-Xylulose <=> ADP + D-Xylulose 5-phosphate (R01639, EC 2.7.1.17). Catalysed by xylulokinase: YPC_2903, xylB (YPC_4552).
Cob(II)yrinate a,c diamide <=> Adenosyl cobyrinate a,c diamide. 2 ATP + 2 Cob(II)yrinate a,c diamide + [Reduced NADPH---hemoprotein reductase] <=> 2 Triphosphate + 2 Adenosyl cobyrinate a,c diamide + [Oxidized NADPH---hemoprotein reductase] (R12184, EC 2.5.1.17). Catalysed by cob(I)alamin adenosyltransferase: btuR (YPC_1842).
5-Carboxy-2-pentenoyl-CoA <=> (3S)-3-Hydroxyadipyl-CoA. 5-Carboxy-2-pentenoyl-CoA + H2O <=> (3S)-3-Hydroxyadipyl-CoA (R06942, EC 4.2.1.17). Catalysed by 3-hydroxyacyl-CoA dehydrogenase / enoyl-CoA hydratase / 3-hydroxybutyryl-CoA epimerase: YPC_1498; 3-hydroxyacyl-CoA dehydrogenase / enoyl-CoA hydratase / 3-hydroxybutyryl-CoA epimerase / enoyl-CoA isomerase: fadB.
(3S)-3-Hydroxyadipyl-CoA <=> 3-Oxoadipyl-CoA. (3S)-3-Hydroxyadipyl-CoA + NAD+ <=> 3-Oxoadipyl-CoA + NADH + H+ (R06941, EC 1.1.1.35). Catalysed by 3-hydroxyacyl-CoA dehydrogenase / enoyl-CoA hydratase / 3-hydroxybutyryl-CoA epimerase: YPC_1498; 3-hydroxyacyl-CoA dehydrogenase / enoyl-CoA hydratase / 3-hydroxybutyryl-CoA epimerase / enoyl-CoA isomerase: fadB.
3-Oxoadipyl-CoA <=> Succinyl-CoA. Succinyl-CoA + Acetyl-CoA <=> CoA + 3-Oxoadipyl-CoA (R00829, EC 2.3.1.16). Catalysed by acetyl-CoA acyltransferase: fadA, fadI.
3,4-Dihydroxy-L-phenylalanine <=> 4,5-seco-Dopa. 3,4-Dihydroxy-L-phenylalanine + Oxygen <=> 4,5-seco-Dopa (R08836, EC 1.13.11.-). Catalysed by 4,5-DOPA dioxygenase extradiol: YPC_3916.
Coproporphyrin III <=> Fe-coproporphyrin III. Fe-coproporphyrin III + 2 H+ <=> Coproporphyrin III + Fe2+ (R11329, EC 4.99.1.9). Catalysed by protoporphyrin/coproporphyrin ferrochelatase: hemH.
L-Leucine <=> 4-Methyl-2-oxopentanoate. L-Leucine + 2-Oxoglutarate <=> 4-Methyl-2-oxopentanoate + L-Glutamate (R01090, EC 2.6.1.42). Catalysed by branched-chain amino acid aminotransferase: ilvE.
Oxaloacetate <=> L-Aspartate. L-Aspartate + 2-Oxoglutarate <=> Oxaloacetate + L-Glutamate (R00355, EC 2.6.1.1). Catalysed by aspartate aminotransferase: aspC.
Pyruvate <=> L-Alanine. L-Alanine + 2-Oxoglutarate <=> Pyruvate + L-Glutamate (R00258, EC 2.6.1.2). Catalysed by alanine-synthesizing transaminase: yfbQ (YPC_1556).
N-Acetyl-L-citrulline <=> L-Citrulline. N-Acetyl-L-citrulline + H2O <=> Acetate + L-Citrulline (R09107, EC 3.5.1.16). Catalysed by acetylornithine deacetylase: argE.
Anthraniloyl-CoA <=> 2-Methylquinolin-4-ol. Anthraniloyl-CoA + 2 Malonyl-CoA <=> 2-Methylquinolin-4-ol + 3 CO2 + 3 CoA (R12049, EC 2.3.1.-). Catalysed by acyl carrier protein: acpP (YPC_1697).
Indoleglycerol phosphate <=> Indole. Indoleglycerol phosphate <=> Indole + D-Glyceraldehyde 3-phosphate (R02340, EC 4.2.1.20). Catalysed by tryptophan synthase alpha chain: trpA; tryptophan synthase beta chain: trpB.
Acetate <=> Acetyl-CoA. ATP + Acetate + CoA <=> AMP + Diphosphate + Acetyl-CoA (R00235, EC 6.2.1.1). Catalysed by acetyl-CoA synthetase: acs (YPC_0757).
CO2 <=> Formate. CO2 + Hydrogen <=> Formate (R12754, EC 1.17.98.5). Catalysed by formate dehydrogenase (hydrogenase) / hydrogen-dependent carbon dioxide reductase: fdhF (YPC_0658).
5,10-Methylenetetrahydrofolate <=> 5-Methyltetrahydrofolate. 5-Methyltetrahydrofolate + NAD+ <=> 5,10-Methylenetetrahydrofolate + NADH + H+ (R07168, EC 1.5.1.54). Catalysed by methylenetetrahydrofolate reductase (NADH): metF (YPC_0283), YPC_0717.
L-Lysine <=> Cadaverine. L-Lysine <=> Cadaverine + CO2 (R00462, EC 4.1.1.18). Catalysed by lysine decarboxylase: YPC_2623.
Thiamin monophosphate <=> Thiamine. Thiamin monophosphate + H2O <=> Thiamine + Orthophosphate (R02135, EC 3.1.3.1, 3.1.3.100). Catalysed by alkaline phosphatase: phoA; ribosome biogenesis GTPase / thiamine phosphate phosphatase: rsgA (YPC_0637).
L-Tryptophan <=> Tryptamine. L-Tryptophan <=> Tryptamine + CO2 (R00685, EC 4.1.1.105, 4.1.1.28). Catalysed by aromatic-L-amino-acid/L-tryptophan decarboxylase: YPC_3018.
(S)-Allantoin <=> Allantoate. (S)-Allantoin + H2O <=> Allantoate (R02425, EC 3.5.2.5). Catalysed by allantoinase: YPC_3217.
L-Threonine <=> 2-Oxobutanoate. L-Threonine <=> 2-Oxobutanoate + Ammonia (R00996, EC 4.3.1.19). Catalysed by threonine dehydratase: ilvA (YPC_0326), YPC_4610.
7,8-Dihydroneopterin 3'-triphosphate <=> 6-Pyruvoyltetrahydropterin. 7,8-Dihydroneopterin 3'-triphosphate <=> 6-Pyruvoyltetrahydropterin + Triphosphate (R04286, EC 4.2.3.12). Catalysed by 6-pyruvoyltetrahydropterin/6-carboxytetrahydropterin synthase: ygcM.
N-Acetyl-D-mannosamine <=> N-Acetyl-D-mannosamine 6-phosphate. ATP + N-Acetyl-D-mannosamine <=> ADP + N-Acetyl-D-mannosamine 6-phosphate (R02705, EC 2.7.1.60). Catalysed by N-acylmannosamine kinase: YPC_1358.
L-Tyrosine <=> Tyramine. L-Tyrosine <=> Tyramine + CO2 (R00736, EC 4.1.1.28). Catalysed by aromatic-L-amino-acid/L-tryptophan decarboxylase: YPC_3018.
UDP-N-acetyl-alpha-D-glucosamine <=> UDP-N-acetyl-3-(1-carboxyvinyl)-D-glucosamine. Phosphoenolpyruvate + UDP-N-acetyl-alpha-D-glucosamine <=> UDP-N-acetyl-3-(1-carboxyvinyl)-D-glucosamine + Orthophosphate (R00660, EC 2.5.1.7). Catalysed by UDP-N-acetylglucosamine 1-carboxyvinyltransferase: murA (YPC_4283).
Ammonia <=> L-Glutamine. ATP + L-Glutamate + Ammonia <=> ADP + Orthophosphate + L-Glutamine (R00253, EC 6.3.1.2). Catalysed by glutamine synthetase: glnA (YPC_4226).
(2R)-3-Sulfolactate <=> 3-Sulfopyruvate. (2R)-3-Sulfolactate + NAD+ <=> 3-Sulfopyruvate + NADH + H+ (R07136, EC 1.1.1.37). Catalysed by malate dehydrogenase: mdh.
3-Oxopropanoate <=> Acetyl-CoA. 3-Oxopropanoate + CoA + NAD+ <=> Acetyl-CoA + CO2 + NADH + H+ (R00705, EC 1.2.1.18, 1.2.1.27). Catalysed by malonate-semialdehyde dehydrogenase (acetylating) / methylmalonate-semialdehyde dehydrogenase: YPC_3300.
3-Oxopropanoate <=> Acetyl-CoA. 3-Oxopropanoate + CoA + NADP+ <=> Acetyl-CoA + CO2 + NADPH + H+ (R00706, EC 1.2.1.18). Catalysed by malonate-semialdehyde dehydrogenase (acetylating) / methylmalonate-semialdehyde dehydrogenase: YPC_3300.
O-Phospho-L-homoserine <=> L-Threonine. O-Phospho-L-homoserine + H2O <=> L-Threonine + Orthophosphate (R01466, EC 4.2.3.1). Catalysed by threonine synthase: thrC (YPC_4127).
Reduced FMN <=> FMN. Reduced FMN + NAD+ <=> FMN + NADH + H+ (R05705, EC 1.5.1.36, 1.5.1.41). Catalysed by flavin reductase (NADH): hpaC (YPC_2511); NAD(P)H-flavin reductase: fre (YPC_0472).
1-Dephospho-KDO2-lipid A <=> 1-PEtN-KDO2-lipid A. Phosphatidylethanolamine + 1-Dephospho-KDO2-lipid A <=> Diacylglycerol + 1-PEtN-KDO2-lipid A (R12202, EC 2.7.8.43). Catalysed by lipid A ethanolaminephosphotransferase: YPC_2006.
L-Serine <=> Pyruvate. L-Serine <=> Pyruvate + Ammonia (R00220, EC 4.3.1.17, 4.3.1.19). Catalysed by L-serine dehydratase: sdaA (YPC_2510); threonine dehydratase: ilvA, YPC_4610.
8-Amino-7-(carboxyamino)nonanoate <=> Dethiobiotin. 8-Amino-7-(carboxyamino)nonanoate + ATP <=> Dethiobiotin + ADP + Orthophosphate (R12934, EC 6.3.3.3). Catalysed by dethiobiotin synthetase: bioD, ynfK.
Decaprenol phosphate + UDP-N-acetyl-D-glucosamine <=> GlcNAc-pyrophosphoryldecaprenol. UDP-N-acetyl-D-glucosamine + Decaprenol phosphate <=> UMP + GlcNAc-pyrophosphoryldecaprenol (R12075, EC 2.7.8.35). Catalysed by UDP-GlcNAc:undecaprenyl-phosphate/decaprenyl-phosphate GlcNAc-1-phosphate transferase: rfe (YPC_0356).
1D-myo-Inositol 3-phosphate <=> myo-Inositol. 1D-myo-Inositol 3-phosphate + H2O <=> myo-Inositol + Orthophosphate (R01187, EC 3.1.3.25). Catalysed by myo-inositol-1(or 4)-monophosphatase: YPC_3095.
5-Hydroxy-L-tryptophan <=> Serotonin. 5-Hydroxy-L-tryptophan <=> Serotonin + CO2 (R02701, EC 4.1.1.28). Catalysed by aromatic-L-amino-acid/L-tryptophan decarboxylase: YPC_3018.
3,4-Dihydroxy-L-phenylalanine <=> Dopamine. 3,4-Dihydroxy-L-phenylalanine <=> Dopamine + CO2 (R02080, EC 4.1.1.28). Catalysed by aromatic-L-amino-acid/L-tryptophan decarboxylase: YPC_3018.
6-Phospho-D-gluconate <=> 2-Dehydro-3-deoxy-6-phospho-D-gluconate. 6-Phospho-D-gluconate <=> 2-Dehydro-3-deoxy-6-phospho-D-gluconate + H2O (R02036, EC 4.2.1.12). Catalysed by phosphogluconate dehydratase: edd (YPC_1586).
(S)-Malate <=> Pyruvate + CO2. (S)-Malate + NADP+ <=> Pyruvate + CO2 + NADPH + H+ (R00216, EC 1.1.1.40). Catalysed by malate dehydrogenase (oxaloacetate-decarboxylating)(NADP+): maeB (YPC_1344).
sn-Glycerol 3-phosphate <=> 1-Acyl-sn-glycerol 3-phosphate. sn-Glycerol 3-phosphate + Acyl-CoA <=> 1-Acyl-sn-glycerol 3-phosphate + CoA (R00851, EC 2.3.1.15). Catalysed by glycerol-3-phosphate O-acyltransferase: plsB (YPC_0692).
1-Acyl-sn-glycerol 3-phosphate <=> Phosphatidate. Phosphatidate + CoA <=> 1-Acyl-sn-glycerol 3-phosphate + Acyl-CoA (R02241, EC 2.3.1.51). Catalysed by 1-acyl-sn-glycerol-3-phosphate acyltransferase: plsC (YPC_3902).
(S)-1-Pyrroline-5-carboxylate <=> L-Proline. L-Proline + NAD+ <=> (S)-1-Pyrroline-5-carboxylate + NADH + H+ (R01248, EC 1.5.1.2). Catalysed by pyrroline-5-carboxylate reductase: proC.
4-Amino-5-hydroxymethyl-2-methylpyrimidine <=> 4-Amino-2-methyl-5-(phosphooxymethyl)pyrimidine. ATP + 4-Amino-5-hydroxymethyl-2-methylpyrimidine <=> ADP + 4-Amino-2-methyl-5-(phosphooxymethyl)pyrimidine (R03471, EC 2.7.1.49). Catalysed by hydroxymethylpyrimidine/phosphomethylpyrimidine kinase: thiD.
1,6-Anhydro-N-acetyl-beta-muramate <=> N-Acetylmuramic acid 6-phosphate. ATP + 1,6-Anhydro-N-acetyl-beta-muramate + H2O <=> ADP + N-Acetylmuramic acid 6-phosphate (R12755, EC 2.7.1.170). Catalysed by anhydro-N-acetylmuramic acid kinase: anmK (YPC_2002).
Prephenate <=> L-Arogenate. Oxaloacetate + L-Arogenate <=> L-Aspartate + Prephenate (R01731, EC 2.6.1.57). Catalysed by aromatic-amino-acid transaminase: tyrB.
alpha-D-Glucose 6-phosphate <=> D-Glucose 1-phosphate. D-Glucose 1-phosphate <=> alpha-D-Glucose 6-phosphate (R00959, EC 5.4.2.2). Catalysed by phosphoglucomutase: pgm.
Pectin <=> Pectate. Pectin + n H2O <=> n Methanol + Pectate (R02362, EC 3.1.1.11). Catalysed by pectinesterase: YPC_4175.
L-Ornithine <=> D-Ornithine (R00672, EC 5.1.1.10). Catalysed by amino-acid racemase: YPC_1511; amino-acid racemase: YPC_1795.
L-Arogenate <=> L-Phenylalanine. L-Arogenate <=> L-Phenylalanine + H2O + CO2 (R00691, EC 4.2.1.51, 4.2.1.91). Catalysed by cyclohexadienyl dehydratase: YPC_3661; prephenate dehydratase: YPC_3589; chorismate mutase / prephenate dehydratase: YPC_3586.
N-Acetyl-D-glucosamine <=> N-Acetyl-D-glucosamine 6-phosphate. ATP + N-Acetyl-D-glucosamine <=> ADP + N-Acetyl-D-glucosamine 6-phosphate (R01201, EC 2.7.1.59). Catalysed by N-acetylglucosamine kinase: YPC_1729.
L-Ornithine <=> Putrescine. L-Ornithine <=> Putrescine + CO2 (R00670, EC 4.1.1.17). Catalysed by ornithine decarboxylase: speC (YPC_0839).
N-Acylsphingosine <=> Glucosylceramide. UDP-glucose + N-Acylsphingosine <=> UDP + Glucosylceramide (R01497, EC 2.4.1.80). Catalysed by ceramide glucosyltransferase: YPC_2339.
Betaine aldehyde <=> Betaine. Betaine aldehyde + NAD+ + H2O <=> Betaine + NADH + 2 H+ (R02565, EC 1.2.1.8). Catalysed by betaine-aldehyde dehydrogenase: betB (YPC_1226).
Betaine aldehyde <=> Betaine. Betaine aldehyde + NADP+ + H2O <=> Betaine + NADPH + 2 H+ (R02566, EC 1.2.1.8). Catalysed by betaine-aldehyde dehydrogenase: betB.
GDP-4-dehydro-6-deoxy-D-mannose <=> GDP-L-fucose. GDP-L-fucose + NADP+ <=> GDP-4-dehydro-6-deoxy-D-mannose + NADPH + H+ (R05692, EC 1.1.1.271). Catalysed by GDP-L-fucose synthase: GDP-L-fucose synthetase (YPC_3382).
Hexadecanoic acid <=> Palmitoyl-CoA. ATP + Hexadecanoic acid + CoA <=> AMP + Palmitoyl-CoA + Diphosphate (R01280, EC 6.2.1.3). Catalysed by long-chain-fatty-acid---CoA ligase: fadD (YPC_2238), YPC_4050.
Ubiquinone + NADH + H+ => Ubiquinol + NAD+. Ubiquinone + NADH + H+ + 4 H+ <=> Ubiquinol + NAD+ + 4 H+ (R11945, EC 7.1.1.2). Catalysed by NADH-quinone oxidoreductase subunit A: nuoA (YPC_1560); NADH-quinone oxidoreductase subunit B: nuoB (YPC_1561); NADH-quinone oxidoreductase subunit E: nuoE (YPC_1563); NADH-quinone oxidoreductase subunit F: nuoF (YPC_1564); NADH-quinone oxidoreductase subunit G: nuoG (YPC_1565); NADH-quinone oxidoreductase subunit H: nuoH (YPC_1566); NADH-quinone oxidoreductase subunit I: nuoI (YPC_1567); NADH-quinone oxidoreductase subunit J: nuoJ (YPC_1568); NADH-quinone oxidoreductase subunit K: nuoK (YPC_1569); NADH-quinone oxidoreductase subunit L: nuoL (YPC_1570); NADH-quinone oxidoreductase subunit M: nuoM (YPC_1571); NADH-quinone oxidoreductase subunit N: nuoN (YPC_1572); NADH-quinone oxidoreductase subunit C/D: nuoC (YPC_1562).
D-Ribose 5-phosphate <=> 5-Phospho-alpha-D-ribose 1-diphosphate. ATP + D-Ribose 5-phosphate <=> AMP + 5-Phospho-alpha-D-ribose 1-diphosphate (R01049, EC 2.7.6.1). Catalysed by ribose-phosphate pyrophosphokinase: prsA (YPC_2306).
2-Oxoadipate <=> Glutaryl-CoA. 2-Oxoadipate + CoA + NAD+ <=> Glutaryl-CoA + CO2 + NADH + H+ (R01933, EC 1.2.1.-). Catalysed by dihydrolipoyl dehydrogenase: YPC_0298, lpd; 2-oxoglutarate dehydrogenase E2 component (dihydrolipoamide succinyltransferase): sucB.
Malonyl-[acyl-carrier protein] + Hexadecanoyl-[acp] <=> 3-Oxostearoyl-[acp]. Hexadecanoyl-[acp] + Malonyl-[acyl-carrier protein] <=> 3-Oxostearoyl-[acp] + Acyl-carrier protein + CO2 (R07762, EC 2.3.1.179, 2.3.1.41). Catalysed by 3-oxoacyl-[acyl-carrier-protein] synthase I: fabB, YPC_2702; 3-oxoacyl-[acyl-carrier-protein] synthase II: fabF, YPC_2735.
3-Oxostearoyl-[acp] <=> (3R)-3-Hydroxyoctadecanoyl-[acyl-carrier protein]. 3-Oxostearoyl-[acp] + NADPH + H+ <=> (3R)-3-Hydroxyoctadecanoyl-[acyl-carrier protein] + NADP+ (R07763, EC 1.1.1.100). Catalysed by 3-oxoacyl-[acyl-carrier protein] reductase: fabG, YPC_2701.
(3R)-3-Hydroxyoctadecanoyl-[acyl-carrier protein] <=> (2E)-Octadecenoyl-[acp]. (3R)-3-Hydroxyoctadecanoyl-[acyl-carrier protein] <=> (2E)-Octadecenoyl-[acp] + H2O (R07764, EC 2.3.1.-, 4.2.1.-). Catalysed by 3-hydroxyacyl-[acyl-carrier-protein] dehydratase: fabZ, YPC_2703.
Octanoic acid <=> [Lipoyl-carrier protein E2]-N6-octanoyl-L-lysine. ATP + Octanoic acid + Lipoyl-carrier protein E2 <=> [Lipoyl-carrier protein E2]-N6-octanoyl-L-lysine + AMP + Diphosphate (R12429, EC 6.3.1.20). Catalysed by lipoate---protein ligase: lplA (YPC_2048).
Retinol <=> Retinal. Retinol + NAD+ <=> Retinal + NADH + H+ (R02124, EC 1.1.1.1). Catalysed by S-(hydroxymethyl)glutathione dehydrogenase / alcohol dehydrogenase: YPC_2652.
CoA <=> Acyl-carrier protein. CoA + Apo-[acyl-carrier protein] <=> Adenosine 3',5'-bisphosphate + Acyl-carrier protein (R01625, EC 2.7.8.7). Catalysed by holo-[acyl-carrier protein] synthase: acpS (YPC_3128); enterobactin synthetase component D / holo-[acyl-carrier protein] synthase: YPC_2561.
Acyl-carrier protein <=> Pantetheine 4'-phosphate. Acyl-carrier protein + H2O <=> Pantetheine 4'-phosphate + Apo-[acyl-carrier protein] (R01623, EC 3.1.4.14). Catalysed by acyl carrier protein phosphodiesterase: acpH (YPC_3480).
Pantetheine 4'-phosphate <=> Dephospho-CoA. Dephospho-CoA + H2O <=> Pantetheine 4'-phosphate + AMP (R03036, EC 3.6.1.9). Catalysed by nucleoside triphosphate diphosphatase: mazG (YPC_3702).
(S)-3-Hydroxybutanoyl-CoA <=> (R)-3-Hydroxybutanoyl-CoA (R03276, EC 5.1.2.3). Catalysed by 3-hydroxyacyl-CoA dehydrogenase / enoyl-CoA hydratase / 3-hydroxybutyryl-CoA epimerase: YPC_1498; 3-hydroxyacyl-CoA dehydrogenase / enoyl-CoA hydratase / 3-hydroxybutyryl-CoA epimerase / enoyl-CoA isomerase: fadB.
Crotonoyl-CoA <=> Butanoyl-CoA. Butanoyl-CoA + NAD+ <=> Crotonoyl-CoA + NADH + H+ (R01171, EC 1.3.1.44). Catalysed by enoyl-[acyl-carrier protein] reductase / trans-2-enoyl-CoA reductase (NAD+): YPC_4625.
3-Oxopropanoate <=> beta-Alanine. beta-Alanine + 2-Oxoglutarate <=> 3-Oxopropanoate + L-Glutamate (R00908, EC 2.6.1.19). Catalysed by 4-aminobutyrate aminotransferase: goaG.
Propanoyl-CoA <=> Propanoyl phosphate. Propanoyl-CoA + Orthophosphate <=> Propanoyl phosphate + CoA (R00921, EC 2.3.1.8). Catalysed by phosphate acetyltransferase: pta.
Propanoyl-CoA <=> 2-Methylacetoacetyl-CoA. Propanoyl-CoA + Acetyl-CoA <=> CoA + 2-Methylacetoacetyl-CoA (R00927, EC 2.3.1.16). Catalysed by acetyl-CoA acyltransferase: fadA, fadI.
2,5-Dichloro-4-oxohex-2-enedioate <=> 2,5-Dichloro-carboxymethylenebut-2-en-4-olide. 2,5-Dichloro-carboxymethylenebut-2-en-4-olide + H2O <=> 2,5-Dichloro-4-oxohex-2-enedioate (R06835, EC 3.1.1.45). Catalysed by carboxymethylenebutenolidase: YPC_0452.
Fumarate <=> L-Aspartate. L-Aspartate <=> Fumarate + Ammonia (R00490, EC 4.3.1.1). Catalysed by aspartate ammonia-lyase: aspA (YPC_0654).
